A KEGG organism pathway
Organism: Helicobacter pylori OK113 (Prokaryotes > Bacteria > Campylobacterota > Helicobacter)
The steps and any description are KEGG's general ones. This genome's genes are matched to them by orthology.

Reactions
* O-1-Alk-1-enyl-2-acyl-sn-glycero-3-phosphoethanolamine => 1-(1-Alkenyl)-sn-glycero-3-phosphoethanolamine. O-1-Alk-1-enyl-2-acyl-sn-glycero-3-phosphoethanolamine + H2O <=> 1-(1-Alkenyl)-sn-glycero-3-phosphoethanolamine + Carboxylate (R07379, EC 3.1.1.4). Catalysed by phospholipase A1/A2: HPOK113_0483.
* 1-Radyl-2-acyl-sn-glycero-3-phosphocholine => 1-Organyl-2-lyso-sn-glycero-3-phosphocholine. 1-Radyl-2-acyl-sn-glycero-3-phosphocholine + H2O <=> 1-Organyl-2-lyso-sn-glycero-3-phosphocholine + Carboxylate (R07387, EC 3.1.1.4). Catalysed by phospholipase A1/A2: HPOK113_0483.

The pathway described above: Ether lipid metabolism - Helicobacter pylori OK113
KEGG pathway hpyo00565
Class: Metabolism > Lipid metabolism
